KBase model GCF_000237205.1: Propanoate metabolism
Organism: Simkania negevensis Z
3 reactions and 2 genes.
The model file names no subsystems; reactions are grouped by the subsystem or pathway that their identifiers have in BiGG, VMH, KEGG or MetaCyc, so a group may be only a fragment of its pathway.

1. propanoyl-CoA:phosphate propanoyltransferase, EC 2.3.1.-, 2.3.1.222, 2.3.1.8
   Phosphate + Propionyl-CoA <-> CoA + Propionyl phosphate  (cytosol)
   Genes: SNE_RS08695

2. ATP:propanoate phosphotransferase, EC 2.7.2.1, 2.7.2.15
   ATP + Propionate <-> ADP + Propionyl phosphate  (cytosol)
   Genes: SNE_RS08700

3. propanoyl-CoA:formate C-propanoyltransferase, EC 2.3.1.-, 2.3.1.54
   Formate + Propionyl-CoA -> CoA + 2-Oxobutyrate  (cytosol)